2-Oxocarboxylic acid metabolism - Fannyhessea vaginae
KEGG pathway fvg01210
Organism: Fannyhessea vaginae (Prokaryotes > Bacteria > Actinomycetota > Fannyhessea)
The steps and any description are KEGG's general ones. This genome's genes are matched to them by orthology.
Class: Pathway map

[Reactions]
  3-Methyl-2-oxobutanoic acid <=> L-Valine. L-Valine + 2-Oxoglutarate <=> 3-Methyl-2-oxobutanoic acid + L-Glutamate (R01214, EC 2.6.1.42). Catalysed by branched-chain amino acid aminotransferase: I6G91_01485.
  (S)-3-Methyl-2-oxopentanoic acid <=> L-Isoleucine. L-Isoleucine + 2-Oxoglutarate <=> (S)-3-Methyl-2-oxopentanoic acid + L-Glutamate (R02199, EC 2.6.1.42). Catalysed by branched-chain amino acid aminotransferase: I6G91_01485.
  2-Oxoglutarate <=> L-Glutamate. L-Alanine + 2-Oxoglutarate <=> Pyruvate + L-Glutamate (R00258, EC 2.6.1.2). Catalysed by alanine-synthesizing transaminase: I6G91_03100.
  Links 2-Oxoglutarate + L-Phenylalanine and L-Glutamate + Phenylpyruvate. L-Phenylalanine + 2-Oxoglutarate <=> Phenylpyruvate + L-Glutamate (R00694, EC 2.6.1.1). Catalysed by aspartate aminotransferase: I6G91_04025.
  Links 2-Oxoglutarate + L-Tyrosine and L-Glutamate + 3-(4-Hydroxyphenyl)pyruvate. L-Tyrosine + 2-Oxoglutarate <=> 3-(4-Hydroxyphenyl)pyruvate + L-Glutamate (R00734, EC 2.6.1.1). Catalysed by aspartate aminotransferase: I6G91_04025.
  Pyruvate => Acetyl-CoA. 2 Reduced ferredoxin + Acetyl-CoA + CO2 + 2 H+ <=> 2 Oxidized ferredoxin + Pyruvate + CoA (R01196, EC 1.2.7.1). Catalysed by pyruvate-ferredoxin/flavodoxin oxidoreductase: nifJ (I6G91_00800).
  Pyruvate => Acetyl-CoA. Pyruvate + CoA + Oxidized flavodoxin <=> Acetyl-CoA + CO2 + Reduced flavodoxin (R10866, EC 1.2.8.1). Catalysed by pyruvate-ferredoxin/flavodoxin oxidoreductase: nifJ.
  2-Oxobutanoate <=> (S)-2-Aminobutanoate. (S)-2-Aminobutanoate + 2-Oxoglutarate <=> 2-Oxobutanoate + L-Glutamate (R10991, EC 2.6.1.42). Catalysed by branched-chain amino acid aminotransferase: I6G91_01485.
  Oxaloacetate <=> L-Aspartate. L-Aspartate + 2-Oxoglutarate <=> Oxaloacetate + L-Glutamate (R00355, EC 2.6.1.1). Catalysed by aspartate aminotransferase: I6G91_04025.
  4-Methyl-2-oxopentanoate <=> L-Leucine. L-Leucine + 2-Oxoglutarate <=> 4-Methyl-2-oxopentanoate + L-Glutamate (R01090, EC 2.6.1.42). Catalysed by branched-chain amino acid aminotransferase: I6G91_01485.
  Links 2-Oxo-5-methylthiopentanoic acid and Homomethionine. 2-Oxo-5-methylthiopentanoic acid + L-Amino acid <=> Homomethionine + 2-Oxo acid (R08622, EC 2.6.1.-). Catalysed by branched-chain amino acid aminotransferase: I6G91_01485.
  Links 2-Oxo-6-methylthiohexanoic acid and Dihomomethionine. 2-Oxo-6-methylthiohexanoic acid + L-Amino acid <=> Dihomomethionine + 2-Oxo acid (R08626, EC 2.6.1.-). Catalysed by branched-chain amino acid aminotransferase: I6G91_01485.

[Modules complete in this genome]
  Pyruvate oxidation, pyruvate => acetyl-CoA (M00307)
